Sulfur relay system - Microbacterium sp. RG1
KEGG pathway mice04122
Organism: Microbacterium sp. RG1 (Prokaryotes > Bacteria > Actinomycetota > Microbacterium)
Derived from the reference map by orthology, which does not show that the pathway is active here.
Only part of this genome's gene assignments is listed here.
Class: Genetic Information Processing > Folding, sorting and degradation

[Genes]
mnmA (EHF32_05155): tRNA-uridine 2-sulfurtransferase [K00566; EC 2.8.1.13]
EHF32_14985: sulfurtransferase [K01011; EC 2.8.1.1, 2.8.1.2]
moaC (EHF32_08595): cyclic pyranopterin monophosphate synthase [K03637; EC 4.6.1.17]
moaA (EHF32_08530): GTP 3',8-cyclase [K03639; EC 4.1.99.22]
